# Cardiolipin Biosynthesis CL(20:4(5Z,8Z,11Z,14Z)/18:0/22:5(4Z,7Z,10Z,13Z,16Z)/22:5(7Z,10Z,13Z,16Z,19Z)) (SMP0079826, PW080842)

Organism: Bos taurus
Category: Metabolite Pathway / Metabolic
Propagated by homology from SMP0029628

## Reactions and transport
1. NADH + Dihydroxyacetone phosphate + Hydrogen Ion => NAD + Glycerol 3-phosphate; catalyst: Glycerol-3-phosphate dehydrogenase [NAD(+)], cytoplasmic (GPD1)
2. Arachidonyl-CoA + Glycerol 3-phosphate => Coenzyme A + LPA(20:4(5Z,8Z,11Z,14Z)/0:0); catalyst: Dihydroxyacetone phosphate acyltransferase (GNPAT)
3. Stearoyl-CoA + LPA(20:4(5Z,8Z,11Z,14Z)/0:0) => Coenzyme A + PA(20:4(5Z,8Z,11Z,14Z)/18:0); catalyst: 1-acyl-sn-glycerol-3-phosphate acyltransferase delta (AGPAT4)
4. Transport: PA(20:4(5Z,8Z,11Z,14Z)/18:0) [Mitochondrial Outer Membrane] => PA(20:4(5Z,8Z,11Z,14Z)/18:0) [Mitochondrial Inner Membrane]
5. Cytidine triphosphate + PA(20:4(5Z,8Z,11Z,14Z)/18:0) => CDP-DG(20:4(5Z,8Z,11Z,14Z)/18:0) + Pyrophosphate; catalyst: Phosphatidate cytidylyltransferase 2 (CDS2); EC 2.7.7.41
6. CDP-DG(20:4(5Z,8Z,11Z,14Z)/18:0) + Glycerol 3-phosphate => Cytidine monophosphate + PGP(20:4(5Z,8Z,11Z,14Z)/18:0); catalyst: CDP-diacylglycerol--glycerol-3-phosphate 3-phosphatidyltransferase, mitochondrial (PGS1); EC 2.7.8.5
7. Water + PGP(20:4(5Z,8Z,11Z,14Z)/18:0) => PG(20:4(5Z,8Z,11Z,14Z)/18:0) + Phosphate; catalyst: Protein tyrosine phosphatase, mitochondrial 1 (PTPMT1)
8. PG(20:4(5Z,8Z,11Z,14Z)/18:0) + CDP-DG(22:5(4Z,7Z,10Z,13Z,16Z)/22:5(7Z,10Z,13Z,16Z,19Z)) => Cytidine monophosphate + CL(20:4(5Z,8Z,11Z,14Z)/18:0/22:5(4Z,7Z,10Z,13Z,16Z)/22:5(7Z,10Z,13Z,16Z,19Z)); catalyst: CRLS1 protein (CRLS1)

## Linked pathways
Glycolysis via Dihydroxyacetone phosphate

## Proteins
Glycerol-3-phosphate dehydrogenase [NAD(+)], cytoplasmic (GPD1, Q5EA88); Phosphatidate cytidylyltransferase 2 (CDS2, A0JNC1); Dihydroxyacetone phosphate acyltransferase (GNPAT, A4IF87); CDP-diacylglycerol--glycerol-3-phosphate 3-phosphatidyltransferase, mitochondrial (PGS1, Q2KJ28); CRLS1 protein (CRLS1, A5PJS7); Protein tyrosine phosphatase, mitochondrial 1 (PTPMT1, Q2NKZ7); 1-acyl-sn-glycerol-3-phosphate acyltransferase delta (AGPAT4, Q5E9R2)

## Metabolites
Arachidonyl-CoA; CDP-DG(20:4(5Z,8Z,11Z,14Z)/18:0); CDP-DG(22:5(4Z,7Z,10Z,13Z,16Z)/22:5(7Z,10Z,13Z,16Z,19Z)); CL(20:4(5Z,8Z,11Z,14Z)/18:0/22:5(4Z,7Z,10Z,13Z,16Z)/22:5(7Z,10Z,13Z,16Z,19Z)); Coenzyme A; Cytidine monophosphate; Cytidine triphosphate; Dihydroxyacetone phosphate; Glycerol 3-phosphate; Hydrogen Ion; LPA(20:4(5Z,8Z,11Z,14Z)/0:0); NAD; NADH; PA(20:4(5Z,8Z,11Z,14Z)/18:0); PG(20:4(5Z,8Z,11Z,14Z)/18:0); PGP(20:4(5Z,8Z,11Z,14Z)/18:0); Phosphate; Pyrophosphate; Stearoyl-CoA; Water

## Description
Cardiolipin (CL) is an important component of the inner mitochondrial membrane where it constitutes about 20% of the total lipid composition. It is essential for the optimal function of numerous enzymes that are involved in mitochondrial energy metabolism. (Wikipedia) Cardiolipin biosynthesis occurs mainly in the mitochondria, but there also exists an alternative synthesis route for CDP-diacylglycerol that takes place in the endoplasmic reticulum. This second route may supplement this pathway. All membrane-localized enzymes are coloured dark green in the image. First, dihydroxyacetone phosphate (or glycerone phosphate) from glycolysis is used by the cytosolic enzyme glycerol-3-phosphate dehydrogenase [NAD(+)] to synthesize sn-glycerol 3-phosphate. Second, the mitochondrial outer membrane enzyme glycerol-3-phosphate acyltransferase esterifies an acyl-group to the sn-1 position of sn-glycerol 3-phosphate to form 1-acyl-sn-glycerol 3-phosphate (lysophosphatidic acid or LPA). Third, the enzyme 1-acyl-sn-glycerol-3-phosphate acyltransferase converts LPA into phosphatidic acid (PA or 1,2-diacyl-sn-glycerol 3-phosphate) by esterifying an acyl-group to the sn-2 position of the glycerol backbone. PA is then transferred to the inner mitochondrial membrane to continue cardiolipin synthesis. Fourth, magnesium-dependent phosphatidate cytidylyltransferase catalyzes the conversion of PA into CDP-diacylglycerol. Fifth, CDP-diacylglycerol--glycerol-3-phosphate 3-phosphatidyltransferase synthesizes phosphatidylglycerophosphate (PGP). Sixth, phosphatidylglycerophosphatase and protein-tyrosine phosphatase dephosphorylates PGP to form phosphatidylglycerol (PG). Last, cardiolipin synthase catalyzes the synthesis of cardiolipin by transferring a phosphatidyl group from a second CDP-diacylglycerol to PG. It requires a divalent metal cation cofactor.

## References
PMID 22409430, PMID 16305752, PMID 19393038